adenine and adenosine salvage III in an organism or community that the file does not name
Subsystem of Generated by homology with MetaCyc database (JunGeng/Microbiota-D3), a genome-scale metabolic model of an organism or community that the file does not name. It holds 3 reactions and 2 genes.

1. inosine phosphorylase (INOPHOSPHOR-RXN), EC 2.4.2.1
   inosine + phosphate ⇌ hypoxanthine + alpha-D-ribose-1-phosphate  (system)
   Genes: WP_004609472.1
   Evidence: PMID 11337031

2. hypoxanthine phosphoribosyltransferase (HYPOXANPRIBOSYLTRAN-RXN), EC 2.4.2.8
   hypoxanthine + 5-phospho-alpha-D-ribose 1-diphosphate → IMP + diphosphate  (system)
   Genes: WP_004610701.1

3. adenosine phosphorylase (ADENPHOSPHOR-RXN), EC 2.4.2.1
   adenosine + phosphate ⇌ adenine + alpha-D-ribose-1-phosphate  (system)
   Genes: WP_004609472.1